Butanoate metabolism in Bacteroides caccae ATCC 43185
Subsystem of Bacteroides caccae ATCC 43185 (cgj-tang/MAMBO_MCMC_run), a genome-scale metabolic model of Bacteroides caccae ATCC 43185. It holds 3 reactions and 5 genes.
The model file names no subsystems; reactions are grouped by the subsystem or pathway that their identifiers have in BiGG, VMH, KEGG or MetaCyc, so a group may be only a fragment of its pathway.

- (R)-Acetoin + CoA + NAD+ <-> acetaldehyde + Acetyl-CoA + H+ + NADH in the cytosol. acetoin dehydrogenase complex (EC 2.3.1.190), encoded by 0000000.0.peg.2143 and 0000000.0.peg.2145 and 0000000.0.peg.2146.
- ATP + butyrate <-> ADP + Butanoyl phosphate in the cytosol. Butyrate kinase, reversible (EC 2.7.2.7), encoded by 0000000.0.peg.278.
- Butanoyl-CoA + phosphate <-> Butanoyl phosphate + CoA in the cytosol. Phosphate butyryltransferase (EC 2.3.1.19), encoded by 0000000.0.peg.279.